Oxidative phosphorylation - Staphylococcus aureus subsp. aureus HO 5096 0412 (MRSA)
KEGG pathway sux00190
Organism: Staphylococcus aureus subsp. aureus HO 5096 0412 (MRSA) (Prokaryotes > Bacteria > Bacilli > Staphylococcus)
The steps and any description are KEGG's general ones. This genome's genes are matched to them by orthology.
Class: Metabolism > Energy metabolism

Reactions:
* Succinate + Quinone => Fumarate + Hydroquinone. Quinone + Succinate <=> Hydroquinone + Fumarate (R02164, EC 1.3.5.1). Catalysed by succinate dehydrogenase flavoprotein subunit: sdhA (SAEMRSA15_09780); succinate dehydrogenase iron-sulfur subunit: sdhB (SAEMRSA15_09790); succinate dehydrogenase cytochrome b subunit: sdhC (SAEMRSA15_09770).

Other genes on the map:
* SAEMRSA15_07710: putative pyridine nucleotide-disulphide oxidoreductase [K03885; EC 1.6.5.9]
* ctaB (SAEMRSA15_09460): putative protoheme IX farnesyltransferase [K02257; EC 2.5.1.141]
* ctaA (SAEMRSA15_09450): putative heme [K02259; EC 1.17.99.9]
* qoxD (SAEMRSA15_08890): putative quinol oxidase polypeptide IV [K02829; EC 7.1.1.5]
* qoxC (SAEMRSA15_08900): putative quinol oxidase polypeptide III [K02828; EC 7.1.1.5]
* qoxB (SAEMRSA15_08910): putative quinol oxidase polypeptide I [K02827; EC 7.1.1.5]
* qoxA (SAEMRSA15_08920): putative quinol oxidase polypeptide II precursor [K02826; EC 7.1.1.5]
* SAEMRSA15_09160: putative cytochrome ubiquinol oxidase [K00425; EC 7.1.1.7]
* SAEMRSA15_09170: putative membrane protein [K00426; EC 7.1.1.7]
* atpA (SAEMRSA15_20130): ATP synthase alpha chain [K02111; EC 7.1.2.2, 7.2.2.1]
* atpD (SAEMRSA15_20110): ATP synthase beta chain [K02112; EC 7.1.2.2, 7.2.2.1]
* atpG (SAEMRSA15_20120): ATP synthase gamma chain [K02115]
* atpH (SAEMRSA15_20140): putative ATP synthase delta chain [K02113]
* atpC (SAEMRSA15_20100): ATP synthase epsilon chain [K02114]
* atpB (SAEMRSA15_20170): ATP synthase subunit a [K02108]
* atpF (SAEMRSA15_20150): putative ATP synthase subunit b [K02109]
* atpE (SAEMRSA15_20160): ATP synthase subunit c [K02110]
* ppaC (SAEMRSA15_18290): manganese-dependent inorganic pyrophosphatase [K15986; EC 3.6.1.1]

Modules complete in this genome:
* Cytochrome aa3-600 menaquinol oxidase (M00416)
* F-type ATPase, prokaryotes and chloroplasts (M00157)
